One subsystem of Path2Models BMID000000142778, a genome-scale metabolic model of Chlamydia psittaci 84/55: 3 reactions and 1 gene.
The model assigns no subsystems; reactions are grouped by the KEGG pathway of their KEGG reaction, so a group may be only a fragment of its pathway. Arrows are two-way because the pipeline did not curate directions.

- 4-methyl-2-oxopentanoate + L-glutamate <=> L-leucine zwitterion + 2-oxoglutarate in the intracellular. L-Leucine:2-oxoglutarate aminotransferase (EC 2.6.1.42, 2.6.1.6, 2.6.1.67), encoded by B595_0966. KEGG R01090.
- 3-methyl-2-oxobutanoate + L-glutamate <=> L-valine zwitterion + 2-oxoglutarate in the intracellular. L-Valine:2-oxoglutarate aminotransferase (EC 2.6.1.42, 2.6.1.6), encoded by B595_0966. KEGG R01214.
- 2-oxoglutarate + L-isoleucine zwitterion <=> (S)-3-methyl-2-oxovalerate + L-glutamate in the intracellular. L-Isoleucine:2-oxoglutarate aminotransferase (EC 2.6.1.42, 2.6.1.67), encoded by B595_0966. KEGG R02199.

Subsystem: Glucosinolate biosynthesis